Porphyrin and chlorophyll metabolism in Mycobacterium tuberculosis
Subsystem of Mycobacterium tuberculosis H37Rv.seed (wupeng1998/PEAR), a genome-scale metabolic model of Mycobacterium tuberculosis. It holds 39 reactions and 30 genes.
The model file names no subsystems; reactions are grouped by the subsystem or pathway that their identifiers have in BiGG, VMH, KEGG or MetaCyc, so a group may be only a fragment of its pathway.

reaction | equation | compartment | EC | gene rule | PMID
Uroporphyrinogen I carboxy-lyase | 4 H+ + UroporphyrinogenI → 4 CO2 + CoproporphyrinogenI | cytosol | 4.1.1.37 | NP_217194.1 | -
S-Adenosyl-L-methionine:precorrin-4 C20-methyltransferase | S-Adenosyl-L-methionine + Precorrin 2 ⇌ S-Adenosyl-homocysteine + H+ + Precorrin 3A | cytosol | 2.1.1.130 | NP_216582.1 | -
S-adenosyl-L-methionine:precorrin-4 C11 methyltransferase | S-Adenosyl-L-methionine + Precorrin 4 ⇌ S-Adenosyl-homocysteine + H+ + Precorrin 5 | cytosol | 2.1.1.133 | NP_216587.1 | -
S-Adenosyl-L-methionine:precorrin-3B C17-methyltransferase | S-Adenosyl-L-methionine + Precorrin 3B ⇌ S-Adenosyl-homocysteine + 2 H+ + Precorrin 4 | cytosol | 2.1.1.131 | NP_216582.1 | -
precorrin-3A,NADH:oxygen oxidoreductase (20-hydroxylating) | NADH + O2 + 2 H+ + Precorrin 3A → H2O + NAD + Precorrin 3B | cytosol | 1.14.13.83 | NP_216580.1 | -
ATP:cob(I)yrinic acid-a,c-diamide Cobeta-adenosyltransferase | ATP + H+ + Cob(I)yrinate diamide → Triphosphate + Adenosyl cobyrinate diamide | cytosol | 2.5.1.17 | YP_177908.1 or NP_215830.1 | -
adenosylcobyric acid synthase (glutamine-hydrolysing) | 4 H2O + 4 ATP + 4 L-Glutamine + Adenosyl cobyrinate diamide → 4 ADP + 4 Phosphate + 4 L-Glutamate + 4 H+ + Adenosylcobyric acid | cytosol | 6.3.5.10 | YP_177703.1 | -
L-Glutamate:tRNA(Glu) ligase (AMP-forming) | ATP + L-Glutamate + tRNA-Glu → PPi + AMP + H+ + L-Glutamyl-tRNA-Glu | cytosol | 6.1.1.17, 6.1.1.24 | YP_177915.1 or YP_177915.1 | -
L-glutamate-semialdehyde: NADP+ oxidoreductase(L-glutamyl-tRNA(Glu)-forming) | NADPH + H+ + L-Glutamyl-tRNA-Glu ⇌ NADP + L-Glutamate1-semialdehyde + tRNA-Glu | cytosol | 1.2.1.70 | NP_215023.1 | -
(S)-4-Amino-5-oxopentanoate 4,5-aminomutase | 5-Aminolevulinate ⇌ L-Glutamate1-semialdehyde | cytosol | 5.4.3.8 | NP_215038.1 | -
adenosylcobyric acid:(R)-1-aminopropan-2-yl phosphate ligase | ATP + (R)-1-Aminopropan-2-yl phosphate + Adenosylcobyric acid → ADP + Phosphate + H+ + Adenosyl cobinamide phosphate | cytosol | 6.3.1.10 | NP_216752.1 | -
Adenosyl cobinamide phosphate guanyltransferase | GTP + Adenosyl cobinamide phosphate → PPi + H+ + Adenosylcobinamide-GDP | cytosol | 2.7.7.62 | NP_214768.1 | -
Adenosylcobalamin 5'-phosphate synthase | alpha-Ribazole + Adenosylcobinamide-GDP ⇌ H+ + GMP + Calomide | cytosol | 2.7.8.26 | NP_216724.1 | -
adenosylcobyric acid:(R)-1-aminopropan-2-ol ligase (ADP-forming) | ATP + 1-Aminopropan-2-ol + Adenosylcobyric acid → ADP + Phosphate + H+ + Adenosyl cobinamide | cytosol | 6.3.1.10 | NP_216752.1 | -
Adenosyl cobinamide kinase | ATP + Adenosyl cobinamide → ADP + H+ + Adenosyl cobinamide phosphate | cytosol | 2.7.1.156 | NP_214768.1 | -
rxn04413 | GTP + Adenosyl cobinamide → GDP + H+ + Adenosyl cobinamide phosphate | cytosol | 2.7.1.156 | NP_214768.1 | -
5-aminolevulinate hydro-lyase (adding 5-aminolevulinate and cyclizing; porphobilinogen-forming) | 2 5-Aminolevulinate → 2 H2O + H+ + Porphobilinogen | cytosol | 4.2.1.24 | NP_215026.1 | -
porphobilinogen:(4-[2-carboxyethyl]-3-[carboxymethyl]pyrrol-2-yl)methyltransferase (hydrolysing) | H2O + 4 Porphobilinogen → 4 NH3 + Hydroxymethylbilane | cytosol | 2.5.1.61, 4.3.1.8 | NP_215024.1 | -
Hydroxymethylbilane hydro-lyase(cyclizing) | Hydroxymethylbilane ⇌ H2O + UroporphyrinogenIII | cytosol | 4.2.1.75 | YP_177733.1 or NP_214774.1 | -
Uroporphyrinogen-III carboxy-lyase | 4 H+ + UroporphyrinogenIII → 4 CO2 + CoproporphyrinogenIII | cytosol | 4.1.1.37 | NP_217194.1 | -
Coproporphyrinogen:oxygen oxidoreductase(decarboxylating) | O2 + 2 H+ + CoproporphyrinogenIII → 2 H2O + 2 CO2 + ProtoporphyrinogenIX | cytosol | 1.3.3.3 | - | -
Protoporphyrinogen-IX:oxygen oxidoreductase | 3 O2 + 2 ProtoporphyrinogenIX → 6 H2O + 2 Protoporphyrin | cytosol | 1.3.3.4 | YP_177675.1 | -
protoporphyrinogen oxidase | 3 O2 + ProtoporphyrinogenIX ⇌ 3 H2O2 + Protoporphyrin | cytosol | 1.3.3.4 | YP_177675.1 | -
protoheme ferro-lyase (protoporphyrin-forming) | Protoporphyrin + Fe2+ → Heme + 2 H+ | cytosol | 4.99.1.1 | - | -
protoheme IX farnesyltransferase | H2O + Heme + Farnesyldiphosphate → PPi + H+ + hemeO | cytosol | 2.5.1.- | NP_215967.1 | -
S-Adenosyl-L-methionine:uroporphyrin-III C-methyltransferase | NAD + Precorrin 2 ⇌ NADH + 2 H+ + Sirohydrochlorin | cytosol | 1.3.1.76 | NP_215025.2 | -
S-Adenosyl-L-methionine:uroporphyrin-III C-methyltransferase | 2 H+ + Siroheme ⇌ Sirohydrochlorin + Fe2+ | cytosol | 4.99.1.4 | NP_215025.2 or NP_214773.1 or NP_216909.1 | -
Fe(II):oxygen oxidoreductase | O2 + 4 H+ + 4 Fe2+ → 2 H2O + 4 fe3 | cytosol | 1.16.3.1 | NP_216392.1 | -
L-threonine-O-3-phosphate carboxy-lyase | H+ + L-Threonine phosphate → CO2 + (R)-1-Aminopropan-2-yl phosphate | cytosol | 4.1.1.81 | NP_216747.1 | -
S-Adenosyl-L-methionine:1-precorrin-6Y C5,15-methyltransferase (C-12-decarboxylating) | 2 S-Adenosyl-L-methionine + Precorrin 6B → CO2 + 2 S-Adenosyl-homocysteine + 2 H+ + Precorrin 8 | cytosol | 2.1.1.132 | NP_216588.1 | -
Precorrin 8X 11,12-methylmutase | 3 H+ + Precorrin 8 ⇌ Hydrogenobyrinate | cytosol | 5.4.1.2, 5.4.99.61 | NP_216581.1 | -
hydrogenobyrinic-acid-a,c-diamide:cobalt cobalt-ligase (ADP-forming) | H2O + ATP + Co2+ + Hydrogenobyrinate diamide → ADP + Phosphate + 2 H+ + Cob(II)yrinate diamide | cytosol | 6.6.1.2 | NP_216578.1 | -
ATP:cobinamide Cobeta-adenosyltransferase | ATP + H+ + Cobinamide → Triphosphate + Adenosyl cobinamide | cytosol | 2.5.1.17 | YP_177908.1 or NP_215830.1 or YP_177908.1 | -
ATP:cob(I)alamin Co-beta-adenosyltransferase | ATP + Cbl → Calomide + Triphosphate | cytosol | 2.5.1.17 | YP_177908.1 or NP_215830.1 | -
cobyrinate:L-glutamine amido-ligase (ADP-forming) | 2 H2O + 2 ATP + 2 L-Glutamine + Cobyrinate → 2 ADP + 2 Phosphate + 2 L-Glutamate + 2 H+ + Cob(II)yrinate diamide | cytosol | 6.3.5.11 | NP_217364.1 | -
Nicotinate-nucleotide:dimethylbenzimidazole phospho-D-ribosyltransferase | Nicotinate ribonucleotide + Dimethylbenzimidazole ⇌ H+ + Niacin + alpha-Ribazole 5'-phosphate | cytosol | 2.4.2.21 | NP_216723.1 | -
alpha-ribazole 5-phosphate phosphatase | H2O + alpha-Ribazole 5'-phosphate → Phosphate + alpha-Ribazole | cytosol | 3.1.3.73 | - | -
precorrin-6Y:NADP+ oxidoreductase | NADP + Precorrin 6B ⇌ NADPH + H+ + Precorrin 6A | cytosol | 1.3.1.54 | NP_216586.1 | -
7(1)-hydroxychlorophyll-a:NADP+ oxidoreductase | 7(1)-Hydroxychlorophyll a + NADP → Chlorophyll b + NADPH + H+ | cytosol | 1.1.1.294 | - | -

Genes: NP_217194.1, NP_216752.1, NP_216582.1, NP_215024.1, YP_177733.1, NP_214774.1, YP_177908.1, NP_215830.1, YP_177915.1, NP_215967.1, NP_215026.1, NP_215025.2, NP_216747.1, NP_214768.1, NP_215038.1, YP_177703.1, NP_216588.1, NP_216578.1, NP_216587.1, NP_216724.1, YP_177675.1, NP_217364.1, NP_216392.1, NP_216580.1, NP_216723.1, NP_214773.1, NP_216909.1, NP_216581.1, NP_216586.1, NP_215023.1